AGORA2 Escherichia coli NA114: Phenylalanine metabolism
Organism: Escherichia coli NA114
29 reactions and 33 genes.

1. 3-hydroxycinnamate hydroxylase (3HCINNMH), EC 1.14.13.-
   3-hydroxycinnamic acid + H+ + NADH + O2 -> 2,3-dihydroxicinnamic acid + H2O + NAD+  (cytosol)
   Genes: ECNA114_RS02820

2. 2,3-dihydroxycinnamate 1,2-dioxygenase (DHCINDO), EC 1.13.11.16
   2,3-dihydroxicinnamic acid + O2 -> H+ + 2-hydroxy-6-ketononatrienedioate  (cytosol)
   Genes: ECNA114_RS02815

3. 2-hydroxy-6-ketononotrienedioate hydrolase (HKNTDH), EC 3.7.1.14
   H2O + 2-hydroxy-6-ketononatrienedioate -> Fumarate + H+ + 2-Oxopent-4-enoate  (cytosol)
   Genes: ECNA114_RS02810

4. 2-oxopent-4-enoate hydratase (OP4ENH), EC 4.2.1.80
   H2O + 2-Oxopent-4-enoate -> 4-Hydroxy-2-oxopentanoate  (cytosol)
   Genes: WP_000160712.1 or ECNA114_RS02805

5. 4-hydroxy-2-oxopentanoate aldolase (HOPNTAL), EC 4.1.3.39
   4-Hydroxy-2-oxopentanoate -> Acetaldehyde + Pyruvate  (cytosol)
   Genes: (WP_001013504.1 or ECNA114_RS02795) or (ECNA114_RS02795 or WP_001013504.1)

6. 3-(3-hydroxy-phenyl)propionate hydroxylase (3HPPPNH), EC 1.14.13.-
   3-(3-hydroxy-phenyl)propionate + H+ + NADH + O2 -> 3-(2,3-Dihydroxyphenyl)propanoate + H2O + NAD+  (cytosol)
   Genes: ECNA114_RS02820

7. 2,3-dihydroxypheylpropionate 1,2-dioxygenase (HPPPNDO), EC 1.13.11.16
   3-(2,3-Dihydroxyphenyl)propanoate + O2 -> H+ + 2-Hydroxy-6-oxonona-2,4-diene-1,9-dioate  (cytosol)
   Genes: ECNA114_RS02815

8. 2-hydroxy-6-ketonona-2,4-dienedioic acid hydrolase (HKNDDH), EC 3.7.1.-
   H2O + 2-Hydroxy-6-oxonona-2,4-diene-1,9-dioate -> H+ + 2-Oxopent-4-enoate + Succinate  (cytosol)
   Genes: ECNA114_RS02810

9. 3-deoxy-D-arabino-heptulosonate 7-phosphate synthetase (DDPA), EC 4.1.2.15
   D-Erythrose 4-phosphate + H2O + Phosphoenolpyruvate -> 2-Dehydro-3-deoxy-D-arabino-heptonate 7-phosphate + phosphate  (cytosol)
   Genes: unknown gene and (ECNA114_RS12200 or ECNA114_RS00800 or ECNA114_RS04565) and unknown gene

10. 3-dehydroquinate synthase (DHQS), EC 4.2.3.4
   2-Dehydro-3-deoxy-D-arabino-heptonate 7-phosphate -> 3-Dehydroquinate + phosphate  (cytosol)
   Genes: ECNA114_RS15000 or WP_000439857.1

11. 3-dehydroquinate dehydratase, irreversible (DHQTi), EC 4.2.1.10
   3-Dehydroquinate -> 3-Dehydroshikimate + H2O  (cytosol)
   Genes: ECNA114_RS04500

12. shikimate dehydrogenase (SHK3Dr), EC 1.1.1.25
   3-Dehydroshikimate + H+ + NADPH <-> NADP+ + Shikimate  (cytosol)
   Genes: ECNA114_RS24610 or ECNA114_RS04495 or WP_000451255.1 or WP_000383467.1

13. shikimate:NAD+ 3-oxidoreductase (SHK3OR)
   NAD+ + Shikimate <-> 3-Dehydroshikimate + H+ + NADH  (cytosol)
   Genes: WP_000383467.1

14. shikimate kinase (SHKK), EC 2.7.1.71
   ATP + Shikimate -> ADP + H+ + Shikimate 5-phosphate  (cytosol)
   Genes: 1033813.3.3518_1.peg

15. 3-phosphoshikimate 1-carboxyvinyltransferase (PSCVT), EC 2.5.1.19
   Phosphoenolpyruvate + Shikimate 5-phosphate <-> 5-O-(1-Carboxyvinyl)-3-phosphoshikimate + phosphate  (cytosol)
   Genes: 1033813.3.941_6.peg

16. chorismate synthase (CHORS), EC 4.2.3.5
   5-O-(1-Carboxyvinyl)-3-phosphoshikimate -> chorismate + phosphate  (cytosol)
   Genes: 1033813.3.2437_9.peg

17. chorismate mutase (CHORM), EC 5.4.99.5
   chorismate -> Prephenate  (cytosol)
   Genes: 1033813.3.2685_10_13.peg or 1033813.3.2686_10_23.peg or 1033813.3.440_10.peg

18. L-arogenate aminotransferase (LAGAT)
   L-Arogenate + 2-Oxoglutarate <-> L-glutamate + Prephenate  (cytosol)
   Genes: WP_001297164.1 or ECNA114_RS19040

19. Phenylalanine Transaminase (PHETA1), EC 2.6.1.1, 2.6.1.42, 2.6.1.5, 2.6.1.57, 2.6.1.58, 2.6.1.9
   2-Oxoglutarate + L-phenylalanine <-> L-glutamate + keto-phenylpyruvate  (cytosol)
   Genes: 1033813.3.1015_16_21.peg or 1033813.3.1015_16_21.peg or 1033813.3.1584_21.peg or 1033813.3.4255_16.peg or 1033813.3.4632_21.peg or 1033813.3.886_20.peg

20. Phenylpyruvate:Oxygen Oxidoreductase (Hydroxylating, Decarboxylating) (PPOR), EC 1.13.11.27
   O2 + keto-phenylpyruvate -> 2-Hydroxyphenylacetate + CO2  (cytosol)
   Genes: ECNA114_RS16605 or ECNA114_RS16605

21. L-arogenate:2-oxoglutarate aminotransferase (LARGNAT), EC 2.6.1.57
   L-Arogenate + Oxaloacetate <-> L-aspartate + Prephenate  (cytosol)
   Genes: 1033813.3.1015_16_21.peg or 1033813.3.1015_16_21.peg or 1033813.3.1584_21.peg or 1033813.3.4255_16.peg or 1033813.3.4632_21.peg or 1033813.3.886_20.peg

22. prephenate dehydratase (PPNDH), EC 4.2.1.51
   H+ + Prephenate -> CO2 + H2O + keto-phenylpyruvate  (cytosol)
   Genes: 1033813.3.2685_10_13.peg

23. L-quinate:NADP+ 3-oxidoreductase (QUI3OR)
   NADP+ + Quinate <-> 3-Dehydroquinate + H+ + NADPH  (cytosol)
   Genes: WP_000383467.1

24. Quinate:NAD+ 5-oxidoreductase (QUI5OR)
   NAD+ + Quinate <-> 3-Dehydroquinate + H+ + NADH  (cytosol)
   Genes: WP_000383467.1

25. Melilotate 3-monooxygenase (MELTOX), EC 1.14.13.4
   H+ + Melilotate + NADH + O2 -> 3-(2,3-Dihydroxyphenyl)propanoate + H2O + NAD+  (cytosol)
   Genes: ECNA114_RS02820

26. Phenylacetate Coenzyme A Ligase (PACCOAL), EC 6.2.1.30
   ATP + CoA + phenylacetate -> AMP + phenylacetyl-CoA(4-) + Diphosphate  (cytosol)

27. predicted multicomponent oxygenase/reductase subunit for phenylacetic acid degradation (PHACOAO), EC 1.14.13.149
   H2O + O2 + phenylacetyl-CoA(4-) -> cis-dihydrodiol derivative of phenylacetyl-CoA  (cytosol)

28. Beta-ketoadipyl-CoA thiolase (KACOAT2), EC 2.3.1.16
   CoA + cis-dihydrodiol derivative of phenylacetyl-CoA + H2O -> Acetyl-CoA + 3-hydroxyadipyl-CoA  (cytosol)

29. L-Phenylalanine Carboxy-Lyase (PHYCBOXL), EC 4.1.1.28, 4.1.1.53
   H+ + L-phenylalanine -> CO2 + 2-phenylethanamine  (cytosol)
   Genes: ECNA114_RS23975 or WP_001005578.1

Genes: ECNA114_RS02820, 1033813.3.2685_10_13.peg, 1033813.3.2686_10_23.peg, 1033813.3.440_10.peg, 1033813.3.2437_9.peg, ECNA114_RS12200, ECNA114_RS00800, ECNA114_RS04565, ECNA114_RS02815, ECNA114_RS15000, WP_000439857.1, ECNA114_RS04500, ECNA114_RS02810, WP_001013504.1, ECNA114_RS02795, WP_001297164.1, ECNA114_RS19040, 1033813.3.1015_16_21.peg, 1033813.3.1584_21.peg, 1033813.3.4255_16.peg, 1033813.3.4632_21.peg, 1033813.3.886_20.peg, WP_000160712.1, ECNA114_RS02805, ECNA114_RS23975, WP_001005578.1, ECNA114_RS16605, 1033813.3.941_6.peg, WP_000383467.1, ECNA114_RS24610, ECNA114_RS04495, WP_000451255.1, 1033813.3.3518_1.peg